One subsystem of Generated from BioCyc Pathway/Genome Database (ErlonMendes/Engenharia-Quimica-MATLAB), a genome-scale metabolic model of Clostridium acetobutylicum ATCC 824: 3 reactions and 2 genes.

1. 5.4.2.10-RXN-GLUCOSAMINE-1P//CPD-13469.26.
   alpha-D-glucosamine 6-phosphate => D-glucosamine 1-phosphate  (CCO-CYTOSOL)
   Genes: CA_C0484

2. 2.3.1.157-RXN
   D-glucosamine 1-phosphate + acetyl-CoA => H+ + N-acetyl-alpha-D-glucosamine 1-phosphate + CoA  (CCO-CYTOSOL)
   Genes: CA_C3222

3. UTP:N-acetyl-alpha-D-glucosamine-1-phosphate uridylyltransferase, EC 2.7.7.23
   H+ + N-acetyl-alpha-D-glucosamine 1-phosphate + UTP => UDP-N-acetyl-alpha-D-glucosamine + diphosphate  (CCO-CYTOSOL)
   Genes: CA_C3222

Genes: CA_C3222, CA_C0484

Subsystem: UDPNAGSYN-PWY, PWY0-1261